# Cardiolipin Biosynthesis CL(i-12:0/i-15:0/i-15:0/a-21:0) (SMP0052198, PW053106)

Organism: Homo sapiens
Category: Disease

## Summary
Cardiolipin (CL) is an important component of the inner mitochondrial membrane where it constitutes about 20% of the total lipid composition. It is essential for the optimal function of numerous enzymes that are involved in mitochondrial energy metabolism. (Wikipedia) Cardiolipin biosynthesis occurs mainly in the mitochondria, but there also exists an alternative synthesis route for CDP-diacylglycerol that takes place in the endoplasmic reticulum. This second route may supplement this pathway. All membrane-localized enzymes are coloured dark green in the image. First, dihydroxyacetone phosphate (or glycerone phosphate) from glycolysis is used by the cytosolic enzyme glycerol-3-phosphate dehydrogenase [NAD(+)] to synthesize sn-glycerol 3-phosphate. Second, the mitochondrial outer membrane enzyme glycerol-3-phosphate acyltransferase esterifies an acyl-group to the sn-1 position of sn-glycerol 3-phosphate to form 1-acyl-sn-glycerol 3-phosphate (lysophosphatidic acid or LPA). Third, the enzyme 1-acyl-sn-glycerol-3-phosphate acyltransferase converts LPA into phosphatidic acid (PA or 1,2-diacyl-sn-glycerol 3-phosphate) by esterifying an acyl-group to the sn-2 position of the glycerol backbone. PA is then transferred to the inner mitochondrial membrane to continue cardiolipin synthesis. Fourth, magnesium-dependent phosphatidate cytidylyltransferase catalyzes the conversion of PA into CDP-diacylglycerol. Fifth, CDP-diacylglycerol--glycerol-3-phosphate 3-phosphatidyltransferase synthesizes phosphatidylglycerophosphate (PGP). Sixth, phosphatidylglycerophosphatase and protein-tyrosine phosphatase dephosphorylates PGP to form phosphatidylglycerol (PG). Last, cardiolipin synthase catalyzes the synthesis of cardiolipin by transferring a phosphatidyl group from a second CDP-diacylglycerol to PG. It requires a divalent metal cation cofactor. Newly synthesized cardiolipins undergo remodeling, a process carried out by the enzyme tafazzin. A mutated tafazzin gene disrupts this post-synthetic remodeling and causes Barth syndrome (BTHS), an X-linked human disease (PMID: 16973164). BTHS patients seem to lack acyl specificity and consequently, many potential cardiolipin species can exist (PMID: 16226238).

## Proteins
Phosphatidate cytidylyltransferase 2 (CDS2, O95674); Cardiolipin synthase (CRLS1, Q9UJA2); CDP-diacylglycerol--glycerol-3-phosphate 3-phosphatidyltransferase, mitochondrial (PGS1, Q32NB8); Glycerol-3-phosphate acyltransferase 1, mitochondrial (GPAM, Q9HCL2); Glycerol-3-phosphate dehydrogenase [NAD(+)], cytoplasmic (GPD1, P21695); Phosphatidylglycerophosphatase and protein-tyrosine phosphatase 1 (PTPMT1, Q8WUK0); 1-acyl-sn-glycerol-3-phosphate acyltransferase epsilon (AGPAT5, Q9NUQ2)

## Metabolites
CDP-DG(i-12:0/i-15:0); CDP-DG(i-15:0/a-21:0); CL(i-12:0/i-15:0/i-15:0/a-21:0); Coenzyme A; Cytidine monophosphate; Cytidine triphosphate; Dihydroxyacetone phosphate; Glycerol 3-phosphate; Hydrogen Ion; Isododecanoyl-CoA; Isopentadecanoyl-CoA; LPA(i-12:0/0:0); NAD; NADH; PA(i-12:0/i-15:0); PG(i-12:0/i-15:0); PGP(i-12:0/i-15:0); Phosphate; Pyrophosphate; Water

## Reactions
1. NADH + Dihydroxyacetone phosphate + Hydrogen Ion => NAD + Glycerol 3-phosphate; catalyst: Glycerol-3-phosphate dehydrogenase [NAD(+)], cytoplasmic (GPD1)
2. Isododecanoyl-CoA + Glycerol 3-phosphate => Coenzyme A + LPA(i-12:0/0:0); catalyst: Glycerol-3-phosphate acyltransferase 1, mitochondrial (GPAM)
3. LPA(i-12:0/0:0) + Isopentadecanoyl-CoA => Coenzyme A + PA(i-12:0/i-15:0); catalyst: 1-acyl-sn-glycerol-3-phosphate acyltransferase epsilon (AGPAT5)
4. Cytidine triphosphate + PA(i-12:0/i-15:0) => Pyrophosphate + CDP-DG(i-12:0/i-15:0); catalyst: Phosphatidate cytidylyltransferase 2 (CDS2); EC 2.7.7.41
5. Glycerol 3-phosphate + CDP-DG(i-12:0/i-15:0) => PGP(i-12:0/i-15:0) + Cytidine monophosphate; catalyst: CDP-diacylglycerol--glycerol-3-phosphate 3-phosphatidyltransferase, mitochondrial (PGS1); EC 2.7.8.5
6. PGP(i-12:0/i-15:0) + Water => PG(i-12:0/i-15:0) + Phosphate; catalyst: Phosphatidylglycerophosphatase and protein-tyrosine phosphatase 1 (PTPMT1)
7. CDP-DG(i-15:0/a-21:0) + PG(i-12:0/i-15:0) => Cytidine monophosphate + CL(i-12:0/i-15:0/i-15:0/a-21:0); catalyst: Cardiolipin synthase (CRLS1)

## Linked pathways
Glycolysis via Dihydroxyacetone phosphate

## References
PMID 16678169, PMID 21173190, PMID 22409430, PMID 18238778, PMID 16460752, PMID 24549054, PMID 7772607, PMID 14702039, PMID 17974005